Glucosinolate biosynthesis in Mycobacterium tuberculosis (strain KZN 1435 / MDR)
Subsystem of Path2Models BMID000000140450, a genome-scale metabolic model of Mycobacterium tuberculosis (strain KZN 1435 / MDR). It holds 3 reactions and 3 genes.
The model assigns no subsystems; reactions are grouped by the KEGG pathway of their KEGG reaction, so a group may be only a fragment of its pathway. Arrows are two-way because the pipeline did not curate directions.

reaction | equation | compartment | EC | gene rule | PMID
MNXR32586_i: L-Valine:2-oxoglutarate aminotransferase | 3-methyl-2-oxobutanoate + L-glutamate <-> L-valine zwitterion + 2-oxoglutarate | intracellular | 2.6.1.42, 2.6.1.6 | TBMG_01771 or TBMG_00341 or MetaCyc_GH8E_1838_MONOMER | -
MNXR31743_i: L-Isoleucine:2-oxoglutarate aminotransferase | 2-oxoglutarate + L-isoleucine zwitterion <-> (S)-3-methyl-2-oxovalerate + L-glutamate | intracellular | 2.6.1.42, 2.6.1.67 | TBMG_01771 or MetaCyc_GH8E_1838_MONOMER | -
MNXR31792_i: L-Leucine:2-oxoglutarate aminotransferase | 4-methyl-2-oxopentanoate + L-glutamate <-> L-leucine zwitterion + 2-oxoglutarate | intracellular | 2.6.1.42, 2.6.1.6, 2.6.1.67 | TBMG_01771 or MetaCyc_GH8E_1838_MONOMER | -